iRC1080 (opencobra/m_model_collection), a genome-scale metabolic model of an organism or community that the file does not name: subsystems with one or two reactions
The model file names no subsystems; reactions are grouped by the subsystem or pathway that their identifiers have in BiGG, VMH, KEGG or MetaCyc, so a group may be only a fragment of its pathway.

- Nitrate [extra-organism] <-> Nitrate [cytosol]. nitrate transport, extracellular, encoded by CRv4_Au5.s2.g9015.t2 or CRv4_Au5.s9.g15392.t1 or CRv4_Au5.s9.g15690.t1.
Subsystem: NO3 transport

- Selenite [extra-organism] <-> Selenite [cytosol]. Selenite transport via diffusion, cytosol, no gene assigned.
- 2 trans,trans-Farnesyl diphosphate -> Diphosphate + Presqualene diphosphate in the cytosol. presqualene-diphosphate synthase (EC 2.5.1.103, 2.5.1.21, 2.5.1.96), encoded by CRv4_Au5.s3.g10656.t1.
Subsystem: Inorganic Ion Transport and Metabolism

- 3-Phospho-D-glycerate [glyoxysome] <-> 3-Phospho-D-glycerate [cytosol]. 3-Phospho-D-glycerate transport, glycosome to cytosol, no gene assigned.
- Phosphate [cytosol] + H+ [cytosol] <-> H+ [glyoxysome] + Phosphate [glyoxysome]. phosphate peroxisomal transport via proton symport, encoded by CRv4_Au5.s16.g6787.t1 or CRv4_Au5.s16.g6789.t1 or CRv4_Au5.s2.g8307.t1 or CRv4_Au5.s2.g9694.t1.
Subsystem: Transport, Glycosomal

- H+ [Golgi Apparatus] <-> H+ [cytosol]. proton transport, Golgi, no gene assigned.
- UDP-galactose [cytosol] <-> UDP-galactose [Golgi Apparatus]. UDP-galactose transporter, Golgi, encoded by CRv4_Au5.s46.g11918.t1.
Subsystem: Transport, Golgi Apparatus

- 2-Oxoglutarate + L-Alanine <-> Pyruvate + L-Glutamate in the mitochondria. alanine aminotransferase, mitochondrial, encoded by CRv4_Au5.s10.g680.t1 or CRv4_Au5.s6.g13094.t1.
Subsystem: Aminobenzoate degradation

- tRNA(Ala) + ATP + L-Alanine -> AMP + L-Alanyl-tRNA(Ala) + Diphosphate in the mitochondria. alanine---tRNA ligase (EC 6.1.1.7), encoded by CRv4_Au5.s2.g9662.t1 or CRv4_Au5.s8.g14840.t1.
- L-Aspartate + O2 + H2O -> Ammonium + Oxaloacetate + Hydrogen peroxide in the mitochondria. L-aspartate oxidase, mitochondria (EC 1.4.3.16, 1.4.3.2), encoded by CRv4_Au5.s12.g3633.t1.
Subsystem: Alanine and Aspartate Metabolism

- 2-Oxoglutarate + L-Aspartate <-> L-Glutamate + Oxaloacetate in the chloroplast. aspartate aminotransferase, chloroplast (EC 2.6.1.1), encoded by CRv4_Au5.s2.g8757.t1 or CRv4_Au5.s2.g9246.t1.
Subsystem: Alanine and aspartate metabolism;Glycine, serine and threonine metabolism

- H+ + H2O + L-Asparagine -> Ammonium + L-Aspartate in the glyoxysome. asparaginase (EC 3.5.1.1, 3.5.1.38, 3.5.5.4), encoded by CRv4_Au5.s13.g4589.t1 or CRv4_Au5.s8.g15168.t1.
Subsystem: Alanine and aspartate metabolism;Nitrogen metabolism

- Acetyl-CoA + D-Glucosamine 6-phosphate -> H+ + CoA + N-Acetyl-D-glucosamine 6-phosphate in the cytosol. acetyl-CoA:D-glucosamine-6-phosphate N-acetyltransferase, encoded by CRv4_Au5.s12.g4266.t1.
Subsystem: Aminosugar metabolism

- N-Acetyl-D-glucosamine 6-phosphate <-> N-Acetyl-D-glucosamine 1-phosphate in the cytosol. N-Acetyl-D-glucosamine 1-phosphate 1,6-phosphomutase (EC 5.4.2.3), encoded by CRv4_Au5.s8.g15056.t1.
Subsystem: Aminosugars metabolism

- 4-Aminobutanoate + L-Histidine -> H2O + Homocarnosine in the cytosol. alpha-Aminobutyryl histidine hydrolase (EC 3.4.13.18, 3.4.13.20, 3.4.13.3), encoded by CRv4_Au5.s13.g5199.t1.
Subsystem: Urea cycle and metabolism of amino groups

- 2 Ascorbate + O2 -> 2 Dehydroascorbate + 2 H2O in the thylakoid Lumen. L-ascorbate:oxygen oxidoreductase (EC 1.10.3.3), encoded by CRv4_Au5.s1.g1600.t1.
- 2 Reduced glutathione + Dehydroascorbate -> Ascorbate + Oxidized glutathione in the thylakoid Lumen. glutathione:dehydroascorbate oxidoreductase (EC 1.8.5.1), encoded by CRv4_Au5.s10.g774.t1.
Subsystem: Ascorbate and aldarate metabolism

- Zymosterol -> 5alpha-Cholesta-7,24-dien-3beta-ol in the cytosol. delta8,24-cholestadien-3beta-ol delta7-delta8-isomerase (EC 5.3.3.5), encoded by CRv4_Au5.s12.g4221.t1 or CRv4_Au5.s12.g4222.t1.
Subsystem: Sterol Metabolism

- (2E)-Octadecenoyl-CoA + NADPH + H+ -> NADP+ + Stearoyl-CoA (n-C18:0CoA) in the cytosol. trans-2-enoyl-CoA reductase (18:0) (NADPH) (EC 1.3.1, 1.3.1.38, 1.3.1.93), encoded by CRv4_Au5.s14.g5362.t1.
Subsystem: Fatty acid synthesis

- (R)-3-Hydroxybutanoyl-CoA <-> H2O + Crotonoyl-CoA in the cytosol. (3R)-3-Hydroxybutanoyl-CoA hydro-lyase (EC 4.2.1.55), encoded by CRv4_Au5.s2.g8635.t1.
Subsystem: Glyoxylate and dicarboxylate metabolism

- D-Ribulose 5-phosphate + ATP -> H+ + D-Ribulose 1,5-bisphosphate + ADP in the chloroplast. phosphoribulokinase (EC 2.7.1.19), encoded by CRv4_Au5.s12.g4160.t1.
Subsystem: Calvin cycle/Pentose phosphate pathway

- Acetyl-CoA + L-Serine -> CoA + O-Acetyl-L-serine in the chloroplast. serine O-acetyltransferase (EC 2.3.1.30), encoded by CRv4_Au5.s17.g7321.t1.
- Acetyl-CoA + L-Serine -> CoA + O-Acetyl-L-serine in the mitochondria. serine O-acetyltransferase, mitochondria (EC 2.3.1.30), encoded by CRv4_Au5.s17.g7321.t1.
Subsystem: Cysteine metabolism;Sulfur metabolism

- Hexadecanoate (n-C16:0) + ATP + CoA -> Diphosphate + Palmitoyl-CoA (n-C16:0CoA) + AMP in the cytosol. Palmitate:CoA ligase (AMP-forming) (EC 6.2.1.3), encoded by CRv4_Au5.s12.g3222.t1 or CRv4_Au5.s13.g4399.t1 or CRv4_Au5.s3.g10787.t1.
- octadecanoate (n-C18:0) + ATP + CoA -> Diphosphate + octadecanoyl-coa + AMP in the cytosol. long-chain acyl-CoA synthetase (18:0) (EC 6.2.1.3), encoded by CRv4_Au5.s12.g3222.t1 or CRv4_Au5.s13.g4399.t1 or CRv4_Au5.s3.g10787.t1.
Subsystem: Fatty acid activation

- L-Glutamate + L-Cysteine + ATP -> H+ + Phosphate + gamma-L-Glutamyl-L-cysteine + ADP in the chloroplast. glutamate---cysteine ligase (EC 6.3.2.2), encoded by CRv4_Au5.s2.g8347.t1.
Subsystem: Glutamate metabolism;Glutathione metabolism

- H2O + L-Glutamate + NAD+ -> H+ + 2-Oxoglutarate + Ammonium + NADH in the chloroplast. glutamate dehydrogenase (EC 1.4.1.2, 1.4.1.3, 1.4.1.4), no gene assigned.
Subsystem: Glutamate metabolism;Nitrogen metabolism;Arginine and proline metabolism

- H+ + NADPH + 4-Phospho-L-aspartate -> Phosphate + L-Aspartate 4-semialdehyde + NADP+ in the chloroplast. aspartate-semialdehyde dehydrogenase (EC 1.2.1.11), encoded by CRv4_Au5.s2.g9297.t1.
- H+ + NADPH + L-Aspartate 4-semialdehyde -> L-Homoserine + NADP+ in the chloroplast. homoserine dehydrogenase (EC 1.1.1.3), encoded by CRv4_Au5.s2.g8991.t1 or CRv4_Au5.s31.g11378.t1.
Subsystem: Glycine, serine and threonine metabolism;Lysine biosynthesis

- Dihydrolipoamide + NAD+ <-> H+ + Lipoamide + NADH in the chloroplast. dihydrolipoamide dehydrogenase (E3), chloroplast (EC 1.8.1, 1.8.1.4), encoded by CRv4_Au5.s1.g1301.t1.
Subsystem: Glycolysis / Gluconeogenesis;Alanine and aspartate metabolism;Glycine, serine and threonine metabolism

- 2-(alpha-Hydroxyethyl)thiamine diphosphate -> Acetaldehyde + Thiamine diphosphate in the chloroplast. Pyruvate decarboxylase, chloroplast (EC 4.1.1.1), no gene assigned.
- 2-(alpha-Hydroxyethyl)thiamine diphosphate -> Acetaldehyde + Thiamine diphosphate in the mitochondria. Pyruvate decarboxylase (EC 4.1.1.1), encoded by CRv4_Au5.s3.g10466.t1.
Subsystem: Glycolysis / Gluconeogenesis;Pyruvate metabolism

- H2O + L-Formylkynurenine -> L-Kynurenine + H+ + Formate in the cytosol. Arylformamidase (EC 3.5.1.9), encoded by CRv4_Au5.s2.g9182.t1 or CRv4_Au5.s2.g9183.t1.
Subsystem: Tryptophan metabolism

- H2O + Acetyl-CoA + Glyoxylate -> H+ + L-Malate + CoA in the chloroplast. malate synthase, chloroplast (EC 2.3.3.9), encoded by CRv4_Au5.s1.g2123.t1.
- Glyoxylate + H2O + Acetyl-CoA -> CoA + H+ + L-Malate in the mitochondria. malate synthase, mitochondrial (EC 2.3.3.9), encoded by CRv4_Au5.s1.g2123.t1.
Subsystem: Glyoxylate metabolism;Pyruvate metabolism

- H2O + Asn(-b1)GlcNAc(4-b1)GlcNAc(4-b1)Man[(6-a1)Man[(6-a1)Man(2-a1)Man](3-a1)Man(2-a1)Man](3-a1)Man(2-a1)Man(2-a1)Man -> Asn(-b1)GlcNAc(4-b1)GlcNAc(4-b1)Man[(6-a1)Man[(6-a1)Man(2-a1)Man](3-a1)Man](3-a1)Man(2-a1)Man(2-a1)Man + D-Mannose in the cytosol. mannosyl-oligosaccharide 1,2-alpha-mannosidase (asnglcnacglcnacman(man(manman)man)manmanman), encoded by CRv4_Au5.s7.g14169.t1.
- GDP-D-mannose + Asn(-b1)GlcNAc(4-b1)GlcNAc(4-b1)Man[(6-a1)Man[(6-a1)Man(2-a1)Man](3-a1)Man](3-a1)Man(2-a1)Man(2-a1)Man -> Asn(-b1)GlcNAc(4-b1)GlcNAc(4-b1)Man[(6-a1)Man[(6-a1)Man(2-a1)Man](3-a1)Man](3-a1)Man[(6-a1)Man](2-a1)Man(2-a1)Man + H+ + GDP in the cytosol. GDP-mannose:glycolipid 1,6-alpha-D-mannosyltransferase (asnglcnacglcnacman(man(manman)man)man(man)manman), encoded by CRv4_Au5.s2.g9125.t1.
Subsystem: High-mannose type N-glycan biosynthesis

- L-Glutamate + H2O + H+ + 2,3,4,5-Tetrahydrodipicolinate <-> 2-Oxoglutarate + LL-2,6-Diaminoheptanedioate in the cytosol. LL-diaminopimelate aminotransferase, encoded by CRv4_Au5.s17.g7728.t1.
Subsystem: Lysine metabolism

- 2,3-Dihydrodipicolinate + NADPH + H+ -> NADP+ + 2,3,4,5-Tetrahydrodipicolinate in the cytosol. dihydrodipicolinate reductase (EC 1.5.1.34), encoded by CRv4_Au5.s14.g5615.t1.
Subsystem: Tetrahydrobiopterin

- H2O + Carbon monoxide + FAD <-> CO2 + FADH2 in the cytosol. carbon-monoxide:acceptor oxidoreductase, encoded by CRv4_Au5.s9.g15305.t1 and CRv4_Au5.s9.g15308.t1.
Subsystem: Methane metabolism

- O2 + 1,2-Dihydroxy-5-(methylthio)pent-1-en-3-one -> 2-Keto-4-methylthiobutyric acid + H+ + Formate in the cytosol. acireductone dioxygenase (EC 1.13.11.54), encoded by CRv4_Au5.s12.g3921.t1.
Subsystem: Methionine and cysteine metabolism

- Putrescine + S-Adenosylmethioninamine -> Spermidine + 5-Methylthioadenosine + H+ in the mitochondria. S-adenosylmethioninamine:putrescine 3-aminopropyltransferase, mitochondria (EC 2.5.1.16), encoded by CRv4_Au5.s12.g4232.t1.
Subsystem: Methionine metabolism;Urea cycle and metabolism of amino groups

- H2O + Deamino-NAD+ -> Nicotinate D-ribonucleotide + 2 H+ + AMP in the cytosol. deamino-NAD+ nucleotidohydrolase, encoded by CRv4_Au5.s3.g10835.t1.
Subsystem: Nucleotide interconversion

- 3 H2O + H+ + 2 NAD+ + 4-Imidazolone-5-propanoate -> Ammonium + Formate + 4-oxoglutaramate + 2 NADH in the cytosol. 4-oxoglutaramate generation (non-enzymatic), no gene assigned.
- H2O + 4-oxoglutaramate -> 2-Oxoglutarate + Ammonium in the cytosol. Hydrolysis (non-enzymatic), no gene assigned.
Subsystem: Nitrogen metabolism;Histidine metabolism

- L-Proline + 2-Oxoglutarate + O2 -> trans-4-Hydroxy-L-proline (protein-linked) + CO2 + Succinate in the cytosol. prolyl 4-hydroxylase (EC 1.14.11, 1.14.11.2), encoded by CRv4_Au5.s1.g1265.t1 or CRv4_Au5.s10.g503.t1 or CRv4_Au5.s10.g832.t1 or CRv4_Au5.s11.g2702.t1 or CRv4_Au5.s2.g8491.t1 or CRv4_Au5.s3.g10359.t2 or CRv4_Au5.s3.g11339.t1 or CRv4_Au5.s5.g12237.t1 or CRv4_Au5.s8.g14848.t1.
Subsystem: Amino acid metabolism: Proline and Arginine metabolism

- 2 H+ + ATP + Pantetheine 4'-phosphate <-> Diphosphate + Dephospho-CoA in the cytosol. ATP:pantetheine-4'-phosphate adenylyltransferase (EC 2.7.7.3), encoded by CRv4_Au5.s13.g4872.t1.
Subsystem: Cofactor and Prosthetic Group Biosynthesis, Pantothenate and CoA Biosynthesis

- 3 H+ + 3 NADPH + Protoheme + 3 O2 -> Carbon monoxide + 3 H2O + 3 NADP+ + Biliverdin + Fe2+ in the chloroplast. heme oxygenase (EC 1.14.99.3), encoded by CRv4_Au5.s22.g9817.t1.
- H+ + NADPH + Biliverdin -> NADP+ + Bilirubin in the chloroplast. biliverdin reductase (nad(p)h) (EC 1.3.1.24), encoded by CRv4_Au5.s6.g13409.t1.
Subsystem: Heme Degradation

- ATP + 5-Phospho-beta-D-ribosylamine + Glycine -> Phosphate + 2 H+ + ADP + N1-(5-Phospho-D-ribosyl)glycinamide in the cytosol. phosphoribosylamine---glycine ligase (EC 6.3.4.13), encoded by CRv4_Au5.s31.g11379.t1.
- 2-(Formamido)-N1-(5-phospho-D-ribosyl)acetamidine + ATP -> Phosphate + ADP + 5-amino-1-(5-phospho-D-ribosyl)imidazole in the cytosol. phosphoribosylformylglycinamidine cyclo-ligase (EC 6.3.3.1), encoded by CRv4_Au5.s7.g13810.t1.
Subsystem: Purine metabolism (De novo)

- Reduced glutathione + Methylglyoxal -> (R)-S-Lactoylglutathione in the cytosol. Lactoylglutathione lyase (EC 4.4.1.5), encoded by CRv4_Au5.s10.g960.t2 or CRv4_Au5.s16.g6617.t1 or CRv4_Au5.s4.g11595.t1.
Subsystem: Methylglyoxal Metabolism

- 3 H+ + 2 Oxidized ferredoxin + Pyruvate + CoA -> CO2 + Acetyl-CoA + 2 Reduced ferredoxin in the chloroplast. pyruvate synthase (EC 1.2.7.1, 1.2.7.11), encoded by (CRv4_Au5.s11.g2553.t1 and CRv4_Au5.s16.g6229.t1) or (CRv4_Au5.s11.g2553.t1 and CRv4_Au5.s17.g7064.t1) or (CRv4_Au5.s11.g2553.t1 and CRv4_Au5.s3.g10824.t1) or (CRv4_Au5.s11.g2553.t1 and CRv4_Au5.s6.g13523.t1) or (CRv4_Au5.s11.g2553.t1 and CRv4_Au5.s7.g14133.t1).
Subsystem: Pyruvate metabolism;CO2 fixation

- 2 H+ + ATP + FMN -> Diphosphate + FAD in the cytosol. ATP:FMN adenylyltransferase (EC 2.7.7.2), encoded by CRv4_Au5.s13.g4911.t1 or CRv4_Au5.s6.g13629.t1.
Subsystem: Cofactor biosynthesis: Riboflavin biosynthesis

- H2O + sucrose-6-phosphate -> Phosphate + Sucrose in the cytosol. sucrose-phosphate phosphatase (EC 3.1.3.24), encoded by CRv4_Au5.s6.g13068.t1.
Subsystem: Glycogen and sucrose metabolism

- Citrate <-> Isocitrate in the glyoxysome. Aconitate hydratase, glyoxysome (EC 4.2.1.3), no gene assigned.
- CoA + S-Succinyldihydrolipoamide + H+ <-> Succinyl-CoA + Dihydrolipoamide in the mitochondria. 2-oxoglutarate dehydrogenase E2 component (EC 2.3.1.61), encoded by CRv4_Au5.s7.g14309.t1.
Subsystem: TCA cycle

- NADH + Oxaloacetate + H+ <-> NAD+ + L-Malate in the flagellum. malate dehydrogenase, flagellar (EC 1.1.1.299, 1.1.1.37), encoded by CRv4_Au5.s12.g2758.t1.
- H+ + NADH + Oxaloacetate <-> L-Malate + NAD+ in the chloroplast. malate dehydrogenase, chloroplast (EC 1.1.1.299, 1.1.1.37), encoded by CRv4_Au5.s3.g11041.t1 or CRv4_Au5.s9.g15688.t1.
Subsystem: TCA cycle;Carbon fixation;CO2 fixation

- Isocitrate + NADP+ <-> NADPH + CO2 + 2-Oxoglutarate in the chloroplast. Isocitrate dehydrogenase (NADP+), reversible (EC 1.1.1.42), no gene assigned.
- CoA + Succinate + H+ + ATP <-> Succinyl-CoA + ADP + Phosphate in the mitochondria. succinyl-CoA ligase (ADP-forming) (EC 6.2.1.5), encoded by CRv4_Au5.s17.g7113.t1 and CRv4_Au5.s3.g11021.t1.
Subsystem: TCA cycle;CO2 fixation

- Oxaloacetate + ATP -> ADP + Phosphoenolpyruvate + CO2 in the mitochondria. phosphoenolpyruvate carboxykinase, mitochondria (EC 4.1.1.49), encoded by CRv4_Au5.s2.g9626.t1 or CRv4_Au5.s2.g9626.t1.
Subsystem: TCA cycle;Pyruvate metabolism;Carbon fixation

- 3-(4-Hydroxyphenyl)pyruvate <-> 2-Hydroxy-3-(4-hydroxyphenyl)propenoate in the cytosol. 3-(4-Hydroxyphenyl)pyruvate keto-enol-isomerase (EC 5.3.2.1, 5.3.2.6), encoded by CRv4_Au5.s17.g7048.t1.
- 4-Maleylacetoacetate -> 4-Fumarylacetoacetate in the nucleus. maleylacetoacetate isomerase, nucleus (EC 5.2.1.2), encoded by CRv4_Au5.s18.g7938.t1.
Subsystem: Tyrosine metabolism

- 3 H+ + H2O + Allophanate -> 2 Ammonium + 2 CO2 in the mitochondria. allophanate hydrolase, mitochondria (EC 3.5.1.54), encoded by CRv4_Au5.s8.g14667.t1.
- ATP + Urea + Bicarbonate -> Phosphate + 2 H+ + ADP + Allophanate in the cytosol. urea carboxylase (EC 6.3.4.6), encoded by CRv4_Au5.s8.g14666.t1.
Subsystem: Urea degradation

- CoA + (S)-3-Methyl-2-oxopentanoate + NAD+ -> NADH + (S)-2-Methylbutanoyl-CoA + CO2 in the mitochondria. 2-oxoisovalerate dehydrogenase (acylating; 3-methyl-2-oxopentanoate), mitochondrial (EC 1.2.1, 1.2.1.25), encoded by CRv4_Au5.s6.g13618.t1 or CRv4_Au5.s12.g3863.t1 or CRv4_Au5.s4.g11844.t1.
Subsystem: Valine, leucine, and isoleucine metabolism

- L-Glutamate + (S)-3-Methyl-2-oxopentanoate <-> 2-Oxoglutarate + L-Isoleucine in the chloroplast. branched-chain-amino-acid transaminase, chloroplast (EC 2.6.1.42), encoded by CRv4_Au5.s10.g799.t1.
Subsystem: Valine, leucine and isoleucine degradation;Valine, leucine and isoleucine biosynthesis

- H2O + O2 + Pyridoxamine -> Pyridoxal + Ammonium + Hydrogen peroxide in the cytosol. Pyridoxamine:oxygen oxidoreductase (deaminating) (EC 1.4.3.5), encoded by CRv4_Au5.s2.g8702.t1 or CRv4_Au5.s8.g15027.t1.
Subsystem: Pyridoxine Metabolism